Generated from BioCyc Pathway/Genome Database (SystemsBioinformatics/pub-data): NAD de novo biosynthesis I (from aspartate)
Organism: an organism or community that the file does not name
3 reactions and 1 gene.

- L-aspartate + oxygen → 2-iminosuccinate + hydrogen peroxide + H+ in the CCO-CYTOSOL. L-aspartate oxidase (EC 1.4.3.16), no gene assigned. BIOCYC: L-ASPARTATE-OXID-RXN
- 2-iminosuccinate + glycerone phosphate → quinolinate + phosphate + 2 H2O in the CCO-CYTOSOL. quinolinate synthase (EC 2.5.1.72), no gene assigned. BIOCYC: QUINOLINATE-SYNTHA-RXN
- nicotinate adenine dinucleotide + ammonium + ATP → NAD+ + AMP + H+ + diphosphate in the CCO-CYTOSOL. Deamino-NAD+:ammonia ligase (AMP-forming) (EC 6.3.1.5), encoded by BP2700. BIOCYC: NAD-SYNTH-NH3-RXN